One subsystem of filtered-Reactions.tbl (DriesClose/Validation-PaRMMoSaHN), a genome-scale metabolic model of an organism or community that the file does not name: 8 reactions and 5 genes.

1. D-glucose-6-phosphate aldose-ketose-isomerase, EC 5.3.1.9
   D-glucose-6-phosphate ⇌ D-fructose-6-phosphate  (cytosol)
   Genes: EGBHEG_08375 or EGBHEG_23370

2. L-glutamine:D-fructose-6-phosphate isomerase (deaminating), EC 2.6.1.16, 5.3.1.19
   L-Glutamine + D-fructose-6-phosphate ⇌ L-Glutamate + D-Glucosamine phosphate  (cytosol)
   Genes: EGBHEG_23840

3. L-glutamine:D-fructose-6-phosphate isomerase (deaminating), EC 2.6.1.16, 5.3.1.19
   L-Glutamine + 6-O-phosphonato-beta-D-fructofuranose ⇌ L-Glutamate + D-Glucosamine phosphate  (cytosol)
   Genes: EGBHEG_23840

4. beta-D-Glucose 6-phosphate ketol-isomerase, EC 5.3.1.9
   beta-D-Glucose 6-phosphate ⇌ D-fructose-6-phosphate  (cytosol)
   Genes: EGBHEG_08375 or EGBHEG_23370

5. N-Acetyl-D-glucosamine 1-phosphate 1,6-phosphomutase, EC 5.4.2.3, 2.7.5.2
   N-Acetyl-D-glucosamine 6-phosphate ⇌ N-Acetyl-D-glucosamine1-phosphate  (cytosol)
   Genes: EGBHEG_23970

6. UTP:N-acetyl-alpha-D-glucosamine-1-phosphate uridylyltransferase, EC 2.7.7.23
   UTP + N-Acetyl-D-glucosamine1-phosphate ⇌ PPi + UDP-N-acetylglucosamine  (cytosol)
   Genes: EGBHEG_22745

7. alpha-D-Glucose 6-phosphate ketol-isomerase, EC 5.3.1.9
   D-glucose-6-phosphate ⇌ beta-D-Glucose 6-phosphate  (cytosol)
   Genes: EGBHEG_08375 or EGBHEG_23370

8. alpha-D-Glucose 6-phosphate ketol-isomerase, EC 5.3.1.9
   6-O-phosphonato-alpha-D-glucopyranose ⇌ 6-O-phosphonato-beta-D-fructofuranose  (cytosol)
   Genes: EGBHEG_08375 or EGBHEG_23370

Subsystem: UDP-N-acetyl-D-glucosamine biosynthesis II